# Teichoic acid biosynthesis - Xanthomonas sp. ISO98C4
KEGG pathway xan00552
Organism: Xanthomonas sp. ISO98C4 (Prokaryotes > Bacteria > other Gammaproteobacteria > Xanthomonas)
Derived from the reference map by orthology, which does not show that the pathway is active here.
Only part of this genome's gene assignments is listed here.
Class: Metabolism > Glycan biosynthesis and metabolism

## Reactions
- di-trans,poly-cis-Undecaprenyl diphosphate => di-trans,poly-cis-Undecaprenyl phosphate. di-trans,poly-cis-Undecaprenyl diphosphate + H2O <=> di-trans,poly-cis-Undecaprenyl phosphate + Orthophosphate (R05627, EC 3.6.1.27). Catalysed by undecaprenyl-diphosphatase: AC801_05230.
